A KEGG organism pathway
Organism: Archaeoglobus fulgidus DSM 4304 (Prokaryotes > Archaea > Methanobacteriota > Archaeoglobus)
Projected from a reference pathway through KEGG orthologs, so not all of it need apply to this organism.

Reactions
* L-Aspartate => 4-Phospho-L-aspartate. ATP + L-Aspartate <=> ADP + 4-Phospho-L-aspartate (R00480, EC 2.7.2.4). Catalysed by aspartate kinase: AF_0700.
* Sulfate => Adenylyl sulfate. ATP + Sulfate <=> Diphosphate + Adenylyl sulfate (R00529, EC 2.7.7.4). Catalysed by sulfate adenylyltransferase: AF_1667.
* Pyruvate + L-Aspartate 4-semialdehyde => (2S,4S)-4-Hydroxy-2,3,4,5-tetrahydrodipicolinate. L-Aspartate 4-semialdehyde + Pyruvate <=> (2S,4S)-4-Hydroxy-2,3,4,5-tetrahydrodipicolinate + H2O (R10147, EC 4.3.3.7). Catalysed by 4-hydroxy-tetrahydrodipicolinate synthase: AF_0910.
* (2S,4S)-4-Hydroxy-2,3,4,5-tetrahydrodipicolinate => 2,3,4,5-Tetrahydrodipicolinate. 2,3,4,5-Tetrahydrodipicolinate + NAD+ + H2O <=> (2S,4S)-4-Hydroxy-2,3,4,5-tetrahydrodipicolinate + NADH + H+ (R04198, EC 1.17.1.8). Catalysed by 4-hydroxy-tetrahydrodipicolinate reductase: AF_0909.
* (2S,4S)-4-Hydroxy-2,3,4,5-tetrahydrodipicolinate => 2,3,4,5-Tetrahydrodipicolinate. 2,3,4,5-Tetrahydrodipicolinate + NADP+ + H2O <=> (2S,4S)-4-Hydroxy-2,3,4,5-tetrahydrodipicolinate + NADPH + H+ (R04199, EC 1.17.1.8). Catalysed by 4-hydroxy-tetrahydrodipicolinate reductase: AF_0909.

Other genes on the map
* AF_1506: aspartate-semialdehyde dehydrogenase (asd) [K00133; EC 1.2.1.11]

The pathway described above: Monobactam biosynthesis - Archaeoglobus fulgidus DSM 4304
KEGG pathway afu00261
Class: Metabolism > Biosynthesis of other secondary metabolites

Monobactams are beta-lactam antibiotics containing a monocyclic beta-lactam nucleus, which is structurally different from penicillin and cephalosporin core structures with another fused ring. This diagram shows biosynthesis of nocardicin A, a naturally occurring monobactam, via the pentapeptide formed by condensation of L-4-hydroxyphenylglycine (L-pHPG), L-arginine and L-serine. Other naturally occurring monobactams are also shown but the biosynthetic pathway is not yet fully characterized. Sulfazecin and other 3-aminomonobactamic acid derivatives are derived from serine or threonine, and tabtoxinine-beta-lactam is a phytotoxin. Aztreonam, a synthetic monobactam originally isolated as SQ 26,180 from Chromobacterium violaceum, is the first clinically used monobactam.
